Lysine biosynthesis in Candidatus Vesicomyidisocius calyptogenae
Subsystem of KBase model GCF_000010405.1, a genome-scale metabolic model of Candidatus Vesicomyidisocius calyptogenae. It holds 8 reactions and 5 genes.
The model file names no subsystems; reactions are grouped by the subsystem or pathway that their identifiers have in BiGG, VMH, KEGG or MetaCyc, so a group may be only a fragment of its pathway.

- L-2-Amino-6-oxopimelate → H2O + H+ + tetrahydrodipicolinate in the cytosol. rxn03012 (EC 3.5.99.-), no gene assigned.
- CoA + N-Succinyl-L-2-amino-6-oxopimelate → H2O + Succinyl-CoA + tetrahydrodipicolinate in the cytosol. Succinyl-CoA:2,3,4,5-tetrahydropyridine-2,6-dicarboxylate N-succinyltransferase (EC 2.3.1.117), encoded by COSY_RS00395.
- H2O + N-Succinyl-L-2,6-diaminopimelate ⇌ Succinate + LL-2,6-Diaminopimelate in the cytosol. N-Succinyl-LL-2,6-diaminoheptanedioate amidohydrolase (EC 3.5.1.18), encoded by COSY_RS01285.
- LL-2,6-Diaminopimelate ⇌ meso-2,6-Diaminopimelate in the cytosol. LL-2,6-Diaminoheptanedioate 2-epimerase (EC 5.1.1.7), encoded by COSY_RS02515.
- ATP + meso-2,6-Diaminopimelate + UDP-N-acetylmuramoyl-L-alanyl-D-glutamate → ADP + Phosphate + H+ + UDP-N-acetylmuramoyl-L-alanyl-D-gamma-glutamyl-meso-2-6-diaminopimelate in the cytosol. UDP-N-acetylmuramoyl-L-alanyl-D-glutamate:(L)-meso-2,6-diaminoheptanedioate gamma-ligase (ADP-forming) (EC 6.3.2.13), encoded by COSY_RS00790.
- ATP + Ala-Ala + UDP-N-acetylmuramoyl-L-alanyl-D-gamma-glutamyl-meso-2-6-diaminopimelate → ADP + Phosphate + H+ + UDP-N-acetylmuramoyl-L-alanyl-D-glutamyl-6-carboxy-L-lysyl-D-alanyl- D-alanine in the cytosol. UDP-N-acetylmuramoyl-L-alanyl-D-glutamyl-meso-2,6-diaminoheptanedioate:D-alanyl-D-alanine ligase(ADP-forming) (EC 6.3.2.10, 6.3.2.15), no gene assigned.
- H+ + meso-2,6-Diaminopimelate → CO2 + L-Lysine in the cytosol. meso-2,6-diaminoheptanedioate carboxy-lyase (L-lysine-forming) (EC 4.1.1.20), encoded by COSY_RS00525.
- NADPH + H+ + Dihydrodipicolinate → NADP + tetrahydrodipicolinate in the cytosol. 2,3,4,5-Tetrahydrodipicolinate:NADP+ oxidoreductase (EC 1.3.1.26), no gene assigned.